AGORA2 Helicobacter pylori HP260AFii: Terpenoid backbone biosynthesis
Organism: Helicobacter pylori HP260AFii
14 reactions and 10 genes.
Reactions are grouped by the subsystem they have in other AGORA2 strains.

- Glyceraldehyde 3-phosphate + H+ + Pyruvate => CO2 + 1-deoxy-D-xylulose 5-phosphate in the cytoplasm. 1-deoxy-D-xylulose 5-phosphate synthase (EC 4.1.3.37), encoded by 1159077.3.479.peg.
- 1-deoxy-D-xylulose 5-phosphate + H+ + NADPH <=> 2-C-methyl-D-erythritol 4-phosphate + NADP+ in the cytoplasm. 1-deoxy-D-xylulose reductoisomerase, reversible (EC 1.1.1.267), encoded by HMPREF1449_RS05475 or WP_001952883.1.
- 2-C-methyl-D-erythritol 4-phosphate + CTP + H+ => 4-(cytidine 5-diphospho)-2-C-methyl-D-erythritol + Diphosphate in the cytoplasm. 2-C-methyl-D-erythritol 4-phosphate cytidylyltransferase (EC 2.7.7.60), encoded by HMPREF1449_RS07045.
- 4-(cytidine 5-diphospho)-2-C-methyl-D-erythritol + ATP => 2-phospho-4-(cytidine 5-diphospho)-2-C-methyl-D-erythritol + ADP + H+ in the cytoplasm. 4-(cytidine 5-diphospho)-2-C-methyl-D-erythritol kinase (EC 2.7.1.148), encoded by HMPREF1449_RS02770.
- 2-phospho-4-(cytidine 5-diphospho)-2-C-methyl-D-erythritol => 2-C-methyl-D-erythritol 2,4-cyclodiphosphate + CMP in the cytoplasm. 2-C-methyl-D-erythritol 2,4-cyclodiphosphate synthase (EC 4.6.1.12), encoded by HMPREF1449_RS07045.
- 2-C-methyl-D-erythritol 2,4-cyclodiphosphate + NADH => 1-hydroxy-2-methyl-2-(E)-butenyl 4-diphosphate + H2O + NAD+ in the cytoplasm. 2C-methyl-D-erythritol 2,4 cyclodiphosphate dehydratase (EC 1.17.7.1), encoded by HMPREF1449_RS04745.
- 1-hydroxy-2-methyl-2-(E)-butenyl 4-diphosphate + H+ + NADH => Dimethylallyl diphosphate + H2O + NAD+ in the cytoplasm. 1-hydroxy-2-methyl-2-(E)-butenyl 4-diphosphate reductase (dmpp) (EC 1.17.1.2), encoded by HMPREF1449_RS09380 or WP_000403563.1.
- 1-hydroxy-2-methyl-2-(E)-butenyl 4-diphosphate + H+ + NADPH <=> Dimethylallyl diphosphate + H2O + NADP+ in the cytoplasm. 4-hydroxy-3-methylbut-2-enyl diphosphate reductase (NADP), reversible (EC 1.17.1.2), encoded by WP_000403563.1 or HMPREF1449_RS09380.
- Dimethylallyl diphosphate + Leachianone G <=> Diphosphate + Sophoraflavanone G in the cytoplasm. dimethylallyl-diphosphate:leachianone-G 2-dimethylallyltransferase, encoded by WP_025448717.1 or HMPREF1449_RS03095.
- 1-hydroxy-2-methyl-2-(E)-butenyl 4-diphosphate + H+ + NADH => H2O + Isopentenyl diphosphate + NAD+ in the cytoplasm. 1-hydroxy-2-methyl-2-(E)-butenyl 4-diphosphate reductase (ipdp) (EC 1.17.1.2), encoded by HMPREF1449_RS09380 or WP_000403563.1.
- all-trans-Heptaprenyl diphosphate + Isopentenyl diphosphate => all-trans-Octaprenyl diphosphate + Diphosphate in the cytoplasm. all-trans-Heptaprenyltransferase (EC 2.5.1.90), no gene assigned.
- all-trans-Hexaprenyl diphosphate + Isopentenyl diphosphate => all-trans-Heptaprenyl diphosphate + Diphosphate in the cytoplasm. trans-hexaprenyltranstransferase (EC 2.5.1.30), no gene assigned.
- Farnesyl diphosphate + 3 Isopentenyl diphosphate => all-trans-Hexaprenyl diphosphate + 3 Diphosphate in the cytoplasm. Hexaprenyl-pyrophosphate-synthase (EC 2.5.1.83), no gene assigned.
- 1-hydroxy-2-methyl-2-(E)-butenyl 4-diphosphate + H+ + NADPH => H2O + Isopentenyl diphosphate + NADP+ in the cytoplasm. isopentenyl-diphosphateNAD(P)+ oxidoreductase (EC 1.17.1.2), encoded by HMPREF1449_RS09380 or WP_000403563.1.

Genes: HMPREF1449_RS02770, HMPREF1449_RS09380, WP_000403563.1, HMPREF1449_RS05475, WP_001952883.1, 1159077.3.479.peg, WP_025448717.1, HMPREF1449_RS03095, HMPREF1449_RS04745, HMPREF1449_RS07045